A KEGG organism pathway
Organism: Streptomyces sirii (Prokaryotes > Bacteria > Actinomycetota > Streptomyces)
The steps and any description are KEGG's general ones. This genome's genes are matched to them by orthology.
Only part of this genome's gene assignments is listed here. (part 4 of 4)

## Further reactions
- 2-(alpha-Hydroxypropyl)thiamine diphosphate <=> Enzyme N6-(S-propyldihydrolipoyl)lysine. 2-(alpha-Hydroxypropyl)thiamine diphosphate + Enzyme N6-(lipoyl)lysine <=> Enzyme N6-(S-propyldihydrolipoyl)lysine + Thiamin diphosphate (R10997, EC 1.2.4.4). Catalysed by 2-oxoisovalerate dehydrogenase E1 component subunit alpha: pdhA.
- (S)-3-Methyl-2-oxopentanoic acid <=> [Dihydrolipoyllysine-residue (2-methylpropanoyl)transferase] S-(2-methylbutanoyl)dihydrolipoyllysine. (S)-3-Methyl-2-oxopentanoic acid + Enzyme N6-(lipoyl)lysine <=> [Dihydrolipoyllysine-residue (2-methylpropanoyl)transferase] S-(2-methylbutanoyl)dihydrolipoyllysine + CO2 (R04225, EC 1.2.4.4). Catalysed by 2-oxoisovalerate dehydrogenase E1 component subunit alpha: pdhA.
- alpha-D-Glucose <=> D-Fructose (R00878, EC 5.3.1.5). Catalysed by xylose isomerase: xylA (WAB15_34335).
- D-Fructose 1-phosphate <=> D-Fructose 1,6-bisphosphate. ATP + D-Fructose 1-phosphate <=> ADP + D-Fructose 1,6-bisphosphate (R13203, EC 2.7.1.56). Catalysed by 1-phosphofructokinase: pfkB (WAB15_17780).
- Cytidine <=> Uridine. Cytidine + H2O <=> Uridine + Ammonia (R01878, EC 3.5.4.5). Catalysed by cytidine deaminase: WAB15_25855.
- Uridine <=> Uracil. Uridine + H2O <=> Uracil + D-Ribose (R01080, EC 3.2.2.3). Catalysed by inosine/uridine nucleosidase: WAB15_35425.
- CDP <=> CMP. ATP + CMP <=> ADP + CDP (R00512, EC 2.7.4.25). Catalysed by CMP/dCMP kinase: cmk (WAB15_10070).
- dUDP <=> dUMP. ATP + dUMP <=> ADP + dUDP (R02098, EC 2.7.4.9). Catalysed by dTMP kinase: tmk.
- L-Serine <=> 5,10-Methylenetetrahydromethanopterin. L-Serine + 5,6,7,8-Tetrahydromethanopterin <=> 5,10-Methylenetetrahydromethanopterin + Glycine + H2O (R09099, EC 2.1.2.1). Catalysed by glycine hydroxymethyltransferase: glyA.
- Chitosan <=> D-Glucosaminide. Chitosan + H2O <=> D-Glucosaminide + Chitosan (R02833, EC 3.2.1.132). Catalysed by chitosanase: WAB15_32310.
- Chitobiose <=> N-Acetyl-D-glucosamine. Chitobiose + H2O <=> 2 N-Acetyl-D-glucosamine (R00022, EC 3.2.1.52). Catalysed by beta-N-acetylhexosaminidase: WAB15_15500; hexosaminidase: WAB15_16345.
- Uroporphyrinogen I <=> Coproporphyrinogen I. Uroporphyrinogen I <=> Coproporphyrinogen I + 4 CO2 (R04972, EC 4.1.1.37). Catalysed by uroporphyrinogen decarboxylase: hemE.
- UMP <=> Uracil. UMP + Diphosphate <=> Uracil + 5-Phospho-alpha-D-ribose 1-diphosphate (R00966, EC 2.4.2.9). Catalysed by uracil phosphoribosyltransferase: upp (WAB15_22210); pyrimidine operon attenuation protein / uracil phosphoribosyltransferase: pyrR (WAB15_08290).
- Thiamin diphosphate <=> Thiamin monophosphate. Thiamin diphosphate + H2O <=> Thiamin monophosphate + Orthophosphate (R00615, EC 3.6.1.-). Catalysed by ribosome biogenesis GTPase / thiamine phosphate phosphatase: rsgA.
- Thiamin diphosphate <=> Thiamin triphosphate. Thiamin diphosphate + ADP <=> Thiamin triphosphate + AMP (R11319, EC 2.7.4.3). Catalysed by adenylate kinase: WAB15_18510.
- Phosphatidyl-myo-inositol monomannoside <=> Triacylated phosphatidyl-myo-inositol monomannoside. Acyl-CoA + Phosphatidyl-myo-inositol monomannoside <=> CoA + Triacylated phosphatidyl-myo-inositol monomannoside (R12039, EC 2.3.1.265). Catalysed by phosphatidylinositol dimannoside acyltransferase: WAB15_08480.
- Triacylated phosphatidyl-myo-inositol monomannoside <=> Triacylated phosphatidyl-myo-inositol dimannoside. GDP-D-mannose + Triacylated phosphatidyl-myo-inositol monomannoside <=> GDP + Triacylated phosphatidyl-myo-inositol dimannoside (R12041, EC 2.4.1.346). Catalysed by phosphatidyl-myo-inositol dimannoside synthase: WAB15_11995.
- Triacylated phosphatidyl-myo-inositol dimannoside <=> Triacylated phosphatidyl-myo-inositol trimannoside. GDP-D-mannose + Triacylated phosphatidyl-myo-inositol dimannoside <=> GDP + Triacylated phosphatidyl-myo-inositol trimannoside (R11994, EC 2.4.1.-). Catalysed by alpha-1,6-mannosyltransferase: WAB15_06780.
- Phosphatidyl-myo-inositol monomannoside <=> Phosphatidyl-myo-inositol dimannoside. GDP-D-mannose + Phosphatidyl-myo-inositol monomannoside <=> GDP + Phosphatidyl-myo-inositol dimannoside (R12040, EC 2.4.1.346). Catalysed by phosphatidyl-myo-inositol dimannoside synthase: WAB15_11995.
- Phosphatidyl-myo-inositol dimannoside <=> Triacylated phosphatidyl-myo-inositol dimannoside. Acyl-CoA + Phosphatidyl-myo-inositol dimannoside <=> CoA + Triacylated phosphatidyl-myo-inositol dimannoside (R12042, EC 2.3.1.265). Catalysed by phosphatidylinositol dimannoside acyltransferase: WAB15_08480.
- Menaquinone <=> Menaquinol. Menaquinone + H+ + NADH <=> Menaquinol + NAD+ (R02964, EC 1.6.5.2). Catalysed by NAD(P)H dehydrogenase (quinone): wrbA (WAB15_23400).
- Links Ubiquinol and Ubiquinone. 2 Ubiquinol + Oxygen + 4 H+ <=> 2 Ubiquinone + 2 H2O + 4 H+ (R11325, EC 7.1.1.7). Catalysed by cytochrome bd ubiquinol oxidase subunit II: cydB (WAB15_21465).
- L-Homocysteine <=> L-Methionine. S-Methyl-L-methionine + L-Homocysteine <=> 2 L-Methionine (R11063, EC 2.1.1.10). Catalysed by homocysteine S-methyltransferase: mmuM (WAB15_34370).
- UDP-N-acetylmuramoyl-L-alanyl-gamma-D-glutamyl-meso-2,6-diaminopimelate <=> UDP-N-acetylmuramoyl-L-alanyl-D-glutamyl-6-carboxy-L-lysyl-D-alanyl-D-alanine. ATP + UDP-N-acetylmuramoyl-L-alanyl-gamma-D-glutamyl-meso-2,6-diaminopimelate + D-Alanyl-D-alanine <=> ADP + Orthophosphate + UDP-N-acetylmuramoyl-L-alanyl-D-glutamyl-6-carboxy-L-lysyl-D-alanyl-D-alanine (R04617, EC 6.3.2.10). Catalysed by UDP-N-acetylmuramoyl-tripeptide--D-alanyl-D-alanine ligase: murF (WAB15_11765).
- UDP-N-acetylmuramoyl-L-alanyl-D-glutamyl-6-carboxy-L-lysyl-D-alanyl-D-alanine <=> Undecaprenyl-diphospho-N-acetylmuramoyl-L-alanyl-D-glutamyl-meso-2,6-diaminopimeloyl-D-alanyl-D-alanine. UDP-N-acetylmuramoyl-L-alanyl-D-glutamyl-6-carboxy-L-lysyl-D-alanyl-D-alanine + di-trans,poly-cis-Undecaprenyl phosphate <=> UMP + Undecaprenyl-diphospho-N-acetylmuramoyl-L-alanyl-D-glutamyl-meso-2,6-diaminopimeloyl-D-alanyl-D-alanine (R05630, EC 2.7.8.13). Catalysed by phospho-N-acetylmuramoyl-pentapeptide-transferase: mraY (WAB15_11760).
- alpha,alpha'-Trehalose 6-phosphate <=> alpha,alpha-Trehalose. alpha,alpha'-Trehalose 6-phosphate + H2O <=> alpha,alpha-Trehalose + Orthophosphate (R02778, EC 3.1.3.12). Catalysed by trehalose 6-phosphate phosphatase: otsB (WAB15_24670).
- Cellobiose <=> D-Glucose. Cellobiose + H2O <=> 2 D-Glucose (R00306, EC 3.2.1.21). Catalysed by beta-glucosidase: WAB15_01020, WAB15_36315.
- Cellodextrin <=> Cellobiose. Cellodextrin + (n-2) H2O <=> (n-2) D-Glucose + Cellobiose (R02887, EC 3.2.1.21). Catalysed by beta-glucosidase: WAB15_01020, WAB15_36315.
- beta-D-Glucoside <=> D-Glucose. beta-D-Glucoside + H2O <=> D-Glucose + ROH (R03527, EC 3.2.1.21). Catalysed by beta-glucosidase: WAB15_01020, WAB15_36315.
- D-Glucuronolactone <=> D-Glucarate. D-Glucuronolactone + NAD+ + 2 H2O <=> D-Glucarate + NADH + H+ (R02957, EC 1.2.1.3). Catalysed by aldehyde dehydrogenase (NAD+): WAB15_13045, WAB15_23375, WAB15_25950.
- D-Glucarate <=> 5-Dehydro-4-deoxy-D-glucarate. D-Glucarate <=> 5-Dehydro-4-deoxy-D-glucarate + H2O (R02752, EC 4.2.1.40). Catalysed by glucarate dehydratase: WAB15_14685.
- D-Glucarate <=> 2-Dehydro-3-deoxy-D-glucarate. D-Glucarate <=> 2-Dehydro-3-deoxy-D-glucarate + H2O (R08056, EC 4.2.1.40). Catalysed by glucarate dehydratase: WAB15_14685.
- Indole-3-acetaldehyde <=> Indole-3-acetate. Indole-3-acetaldehyde + NAD+ + H2O <=> Indole-3-acetate + NADH + H+ (R02678, EC 1.2.1.3). Catalysed by aldehyde dehydrogenase (NAD+): WAB15_13045, WAB15_23375, WAB15_25950.
- (Indol-3-yl)acetamide <=> Indole-3-acetate. (Indol-3-yl)acetamide + H2O <=> Indole-3-acetate + Ammonia (R03096, EC 3.5.1.4). Catalysed by amidase: WAB15_03240.
- L-Formylkynurenine <=> Formylanthranilate. L-Formylkynurenine + H2O <=> Formylanthranilate + L-Alanine (R03936, EC 3.7.1.3). Catalysed by kynureninase: kynU.
- Anthranilate <=> L-Kynurenine. L-Kynurenine + H2O <=> Anthranilate + L-Alanine (R00987, EC 3.7.1.3). Catalysed by kynureninase: kynU.
- 3-Hydroxyanthranilate <=> Cinnavalininate. 2 3-Hydroxyanthranilate + 4 Oxygen <=> Cinnavalininate + 2 Superoxide + 2 Hydrogen peroxide + 2 H+ (R02670, EC 1.11.1.21, 1.11.1.6). Catalysed by catalase: WAB15_27220; catalase-peroxidase: katG.
- Nicotinate D-ribonucleotide <=> Deamino-NAD+. Deamino-NAD+ + H2O <=> AMP + Nicotinate D-ribonucleotide (R03004, EC 3.6.1.22). Catalysed by NAD+ diphosphatase: nudC (WAB15_27095).
- dGDP <=> dGTP. dGTP + Pyruvate <=> dGDP + Phosphoenolpyruvate (R01858, EC 2.7.1.40). Catalysed by pyruvate kinase: pyk.
- dGDP <=> dGMP. ATP + dGMP <=> ADP + dGDP (R02090, EC 2.7.4.8). Catalysed by guanylate kinase: gmk.
- dCDP <=> dCMP. ATP + dCMP <=> ADP + dCDP (R01665, EC 2.7.4.25). Catalysed by CMP/dCMP kinase: cmk.
- Links Enzyme N6-(lipoyl)lysine + 4-Methyl-2-oxopentanoate and [Dihydrolipoyllysine-residue (2-methylpropanoyl)transferase] S-(3-methylbutanoyl)dihydrolipoyllysine. 4-Methyl-2-oxopentanoate + Enzyme N6-(lipoyl)lysine <=> [Dihydrolipoyllysine-residue (2-methylpropanoyl)transferase] S-(3-methylbutanoyl)dihydrolipoyllysine + CO2 (R01702, EC 1.2.4.4). Catalysed by 2-oxoisovalerate dehydrogenase E1 component subunit alpha: pdhA.
- L-Alanine <=> Pyruvate. L-Alanine + NAD+ + H2O <=> Pyruvate + Ammonia + NADH + H+ (R00396, EC 1.4.1.1). Catalysed by alanine dehydrogenase: ald (WAB15_10120).
- L-Alanine <=> D-Alanine (R00401, EC 5.1.1.1). Catalysed by alanine racemase: alr (WAB15_18400).
- 4-Guanidinobutanamide <=> 4-Guanidinobutanoate. 4-Guanidinobutanamide + H2O <=> 4-Guanidinobutanoate + Ammonia (R03180, EC 3.5.1.4). Catalysed by amidase: WAB15_03240.
- 4-Guanidinobutanoate <=> 4-Aminobutanoate. L-Arginine + 4-Aminobutanoate <=> L-Ornithine + 4-Guanidinobutanoate (R01989, EC 2.1.4.1). Catalysed by glycine amidinotransferase: WAB15_01795.
- Indole <=> L-Tryptophan. L-Serine + Indole <=> L-Tryptophan + H2O (R00674, EC 4.2.1.20). Catalysed by tryptophan synthase alpha chain: trpA.
- 7,8-Diaminononanoate <=> 8-Amino-7-(carboxyamino)nonanoate. 7,8-Diaminononanoate + CO2 <=> 8-Amino-7-(carboxyamino)nonanoate (R12933, EC 6.3.3.3). Catalysed by dethiobiotin synthetase: bioD.
- Starch <=> Dextrin. Starch <=> Dextrin + Maltose (R02112, EC 3.2.1.1). Catalysed by alpha-amylase: WAB15_34545; maltose alpha-D-glucosyltransferase / alpha-amylase: treS (WAB15_28250).
- Maltodextrin <=> Maltose. Maltodextrin + H2O <=> Maltose (R11262, EC 3.2.1.1). Catalysed by alpha-amylase: WAB15_34545; maltose alpha-D-glucosyltransferase / alpha-amylase: treS.
- Maltose <=> alpha,alpha-Trehalose (R01557, EC 5.4.99.16). Catalysed by maltose alpha-D-glucosyltransferase / alpha-amylase: treS.
- Maltose <=> D-Glucose. Amylose + n D-Glucose <=> n Maltose (R05196, EC 2.4.1.25). Catalysed by 4-alpha-glucanotransferase: malQ.
- Naringenin <=> Naringenin 7-O-beta-D-glucoside. Naringenin 7-O-beta-D-glucoside + H2O <=> Naringenin + beta-D-Glucose (R13081, EC 3.2.1.21). Catalysed by beta-glucosidase: WAB15_01020, WAB15_36315.
- (S)-4-Hydroxymandelonitrile <=> Dhurrin. Dhurrin + H2O <=> (S)-4-Hydroxymandelonitrile + beta-D-Glucose (R10035, EC 3.2.1.21). Catalysed by beta-glucosidase: WAB15_01020, WAB15_36315.
- Galactosylceramide <=> GM4. Galactosylceramide + N-Acetylneuraminate <=> GM4 + H2O (R04018, EC 3.2.1.18). Catalysed by sialidase-1: WAB15_12700.
- 5-Oxoproline <=> L-Glutamate. ATP + 5-Oxoproline + 2 H2O <=> ADP + Orthophosphate + L-Glutamate (R00251, EC 3.5.2.9). Catalysed by 5-oxoprolinase (ATP-hydrolysing): WAB15_06770.
- Propanoate <=> Propanoyl-CoA. ATP + Propanoate + CoA <=> AMP + Diphosphate + Propanoyl-CoA (R00925, EC 6.2.1.1). Catalysed by acetyl-CoA synthetase: acs.
- D-Tagatose 6-phosphate <=> D-Tagatose 1,6-bisphosphate. D-Tagatose 6-phosphate + ATP <=> D-Tagatose 1,6-bisphosphate + ADP (R03236, EC 2.7.1.11). Catalysed by ATP-dependent phosphofructokinase / diphosphate-dependent phosphofructokinase: WAB15_36925.
- Glycerone <=> Glycerone phosphate. Phosphoenolpyruvate + Glycerone <=> Pyruvate + Glycerone phosphate (R01012, EC 2.7.1.121). Catalysed by phosphoenolpyruvate---glycerone phosphotransferase subunit DhaK: dhaK (WAB15_07120); phosphoenolpyruvate---glycerone phosphotransferase subunit DhaL: dhaL (WAB15_00295), dhaL (WAB15_07125); phosphoenolpyruvate---glycerone phosphotransferase subunit DhaM: WAB15_07130.
- 4-Aminobutyraldehyde <=> 4-Aminobutanoate. 4-Aminobutyraldehyde + NADP+ + H2O <=> 4-Aminobutanoate + NADPH + H+ (R01986, EC 1.2.1.3). Catalysed by aldehyde dehydrogenase (NAD+): WAB15_13045, WAB15_23375, WAB15_25950.
- 4-Aminobutyraldehyde <=> 4-Aminobutanoate. 4-Aminobutyraldehyde + NAD+ + H2O <=> 4-Aminobutanoate + NADH + H+ (R02549, EC 1.2.1.3). Catalysed by aldehyde dehydrogenase (NAD+): WAB15_13045, WAB15_23375, WAB15_25950.
- 3,4-Dihydroxymandelaldehyde <=> 3,4-Dihydroxyphenylethyleneglycol. 3,4-Dihydroxyphenylethyleneglycol + NAD+ <=> 3,4-Dihydroxymandelaldehyde + NADH + H+ (R04880, EC 1.1.1.1). Catalysed by alcohol dehydrogenase: WAB15_00810.
- L-Glutamate 5-semialdehyde <=> L-Glutamate. L-Glutamate 5-semialdehyde + NAD+ + H2O <=> L-Glutamate + NADH + H+ (R00245, EC 1.2.1.88). Catalysed by 1-pyrroline-5-carboxylate dehydrogenase: pruA.
- Raffinose <=> Sucrose. Raffinose + H2O <=> D-Galactose + Sucrose (R01103, EC 3.2.1.22). Catalysed by alpha-galactosidase: WAB15_07450.
- Melibiose <=> D-Glucose. Melibiose + H2O <=> D-Galactose + D-Glucose (R01101, EC 3.2.1.22). Catalysed by alpha-galactosidase: WAB15_07450.
- D-Gal alpha 1->6D-Gal alpha 1->6D-Glucose <=> D-Galactose. D-Gal alpha 1->6D-Gal alpha 1->6D-Glucose + H2O <=> D-Galactose + Melibiose (R05549, EC 3.2.1.22). Catalysed by alpha-galactosidase: WAB15_07450.
- Raffinose <=> Stachyose. Stachyose + H2O <=> Raffinose + D-Galactose (R03634, EC 3.2.1.22). Catalysed by alpha-galactosidase: WAB15_07450.
- sn-Glycerol 3-phosphate <=> Glycerone phosphate. sn-Glycerol 3-phosphate + NAD+ <=> Glycerone phosphate + NADH + H+ (R00842, EC 1.1.1.94). Catalysed by glycerol-3-phosphate dehydrogenase (NAD(P)+): WAB15_28975.
- sn-Glycerol 3-phosphate <=> Glycerone phosphate. sn-Glycerol 3-phosphate + NADP+ <=> Glycerone phosphate + NADPH + H+ (R00844, EC 1.1.1.94). Catalysed by glycerol-3-phosphate dehydrogenase (NAD(P)+): WAB15_28975.
- sn-Glycerol 3-phosphate <=> Glycerol. ATP + Glycerol <=> ADP + sn-Glycerol 3-phosphate (R00847, EC 2.7.1.30). Catalysed by glycerol kinase: glpK (WAB15_02370), glpK (WAB15_03275), glpK (WAB15_06655), glpK (WAB15_09270).
- N-Acetyl-D-glucosamine 6-phosphate <=> D-Glucosamine 6-phosphate. N-Acetyl-D-glucosamine 6-phosphate + H2O <=> D-Glucosamine 6-phosphate + Acetate (R02059, EC 3.5.1.25). Catalysed by N-acetylglucosamine-6-phosphate deacetylase: nagA (WAB15_24650).
- N-Acetyl-D-glucosamine 6-phosphate <=> N-Acetylmuramic acid 6-phosphate. (R)-Lactate + N-Acetyl-D-glucosamine 6-phosphate <=> N-Acetylmuramic acid 6-phosphate + H2O (R08555, EC 4.2.1.126). Catalysed by N-acetylmuramic acid 6-phosphate etherase: murQ (WAB15_24755).
- Lactosylceramide <=> Globotriaosylceramide. H2O + Globotriaosylceramide <=> D-Galactose + Lactosylceramide (R05961, EC 3.2.1.22). Catalysed by alpha-galactosidase: WAB15_07450.
- Globotriaosylceramide <=> Globoside. H2O + Globoside <=> N-Acetyl-D-galactosamine + Globotriaosylceramide (R05963, EC 3.2.1.52). Catalysed by hexosaminidase: WAB15_16345.
- GM3 <=> GM2. GM2 + H2O <=> GM3 + N-Acetyl-D-galactosamine (R06004, EC 3.2.1.52). Catalysed by hexosaminidase: WAB15_16345.
- CDP-diacylglycerol <=> Phosphatidylglycerophosphate. CDP-diacylglycerol + sn-Glycerol 3-phosphate <=> CMP + Phosphatidylglycerophosphate (R01801, EC 2.7.8.5). Catalysed by CDP-diacylglycerol---glycerol-3-phosphate 3-phosphatidyltransferase: pgsA (WAB15_29740).
- D-Glucose 6-phosphate <=> D-Fructose 6-phosphate (R00771, EC 5.3.1.9). Catalysed by glucose-6-phosphate isomerase: pgi.
- D-Glucose 6-phosphate <=> 1D-myo-Inositol 3-phosphate (R07324, EC 5.5.1.4). Catalysed by myo-inositol-1-phosphate synthase: WAB15_21215.
- D-Ornithine <=> D-Arginine. D-Arginine + H2O <=> D-Ornithine + Urea (R02458, EC 3.5.3.10). Catalysed by guanidinobutyrase / D-arginase: speB (WAB15_15565).
- Lactosylceramide sulfate <=> Gangliotriaosylceramide-II3 sulfate. Gangliotriaosylceramide-II3 sulfate + H2O <=> Lactosylceramide sulfate + N-Acetyl-D-galactosamine (R12963, EC 3.2.1.52). Catalysed by hexosaminidase: WAB15_16345.
- Cys-Gly <=> Glycine + L-Cysteine. Cys-Gly + H2O <=> L-Cysteine + Glycine (R00899, EC 3.4.11.2). Catalysed by aminopeptidase N: pepN (WAB15_11325), pepN (WAB15_15120), pepN (WAB15_15145).
- R-S-Cysteinylglycine <=> S-Substituted L-cysteine. R-S-Cysteinylglycine + H2O <=> S-Substituted L-cysteine + Glycine (R04951, EC 3.4.11.2). Catalysed by aminopeptidase N: pepN.
- 4-Hydroxy-2-oxoglutarate <=> Glyoxylate. 4-Hydroxy-2-oxoglutarate <=> Pyruvate + Glyoxylate (R00470, EC 4.1.3.42). Catalysed by 2-dehydro-3-deoxyphosphogluconate aldolase / (4S)-4-hydroxy-2-oxoglutarate aldolase: WAB15_13315.
- L-Asparagine <=> L-Aspartate. ATP + L-Aspartate + L-Glutamine + H2O <=> AMP + Diphosphate + L-Asparagine + L-Glutamate (R00578, EC 6.3.5.4). Catalysed by asparagine synthase (glutamine-hydrolysing): WAB15_04080.
- ITP <=> IMP. ITP + H2O <=> IMP + Diphosphate (R00720, EC 3.6.1.66). Catalysed by XTP/dITP diphosphohydrolase: rdgB.
- ITP <=> IDP. ATP + IDP <=> ADP + ITP (R00722, EC 2.7.4.6). Catalysed by nucleoside-diphosphate kinase: ndk.
- Ethanol <=> Acetaldehyde. Ethanol + NAD+ <=> Acetaldehyde + NADH + H+ (R00754, EC 1.1.1.1). Catalysed by alcohol dehydrogenase: WAB15_00810.
- D-Ribose <=> D-Ribose 5-phosphate. ATP + D-Ribose <=> ADP + D-Ribose 5-phosphate (R01051, EC 2.7.1.15). Catalysed by ribokinase: WAB15_13545.
- D-Xylose <=> D-Xylulose (R01432, EC 5.3.1.5). Catalysed by xylose isomerase: xylA.
- Cob(I)alamin <=> Cobamide coenzyme. ATP + Cob(I)alamin <=> Triphosphate + Cobamide coenzyme (R01492, EC 2.5.1.17). Catalysed by cob(I)alamin adenosyltransferase: cobO.
- Imidazole-4-acetaldehyde <=> Imidazole-4-acetate. Imidazole-4-acetaldehyde + NAD+ + H2O <=> Imidazole-4-acetate + NADH + H+ (R04065, EC 1.2.1.3). Catalysed by aldehyde dehydrogenase (NAD+): WAB15_13045, WAB15_23375, WAB15_25950.
- Nicotinamide D-ribonucleotide <=> NAD+. NAD+ + H2O <=> AMP + Nicotinamide D-ribonucleotide (R00103, EC 3.6.1.22). Catalysed by NAD+ diphosphatase: nudC.
- Nicotinamide D-ribonucleotide <=> NAD+. ATP + Nicotinamide D-ribonucleotide <=> Diphosphate + NAD+ (R00137, EC 2.7.7.18). Catalysed by nicotinate-nucleotide adenylyltransferase: nadD.
- Deoxycytidine <=> Deoxyuridine. Deoxycytidine + H2O <=> Deoxyuridine + Ammonia (R02485, EC 3.5.4.5). Catalysed by cytidine deaminase: WAB15_25855.
- beta-D-Fructose 6-phosphate <=> alpha-D-Glucose 6-phosphate. alpha-D-Glucose 6-phosphate <=> beta-D-Fructose 6-phosphate (R02740, EC 5.3.1.9). Catalysed by glucose-6-phosphate isomerase: pgi.
- 2-Deoxy-D-ribose 5-phosphate <=> D-Glyceraldehyde 3-phosphate. 2-Deoxy-D-ribose 5-phosphate <=> D-Glyceraldehyde 3-phosphate + Acetaldehyde (R01066, EC 4.1.2.4). Catalysed by deoxyribose-phosphate aldolase: deoC (WAB15_25955).
- 2-Deoxy-D-ribose 5-phosphate <=> Deoxyribose. 2-Deoxy-D-ribose 5-phosphate + ADP <=> Deoxyribose + ATP (R02750, EC 2.7.1.15). Catalysed by ribokinase: WAB15_13545.
- 3-Oxoacyl-[acyl-carrier protein] <=> (3R)-3-Hydroxyacyl-[acyl-carrier protein]. (3R)-3-Hydroxyacyl-[acyl-carrier protein] + NADP+ <=> 3-Oxoacyl-[acyl-carrier protein] + NADPH + H+ (R02767, EC 1.1.1.100). Catalysed by 3-oxoacyl-[acyl-carrier protein] reductase: fabG, WAB15_37275.
- UDP-N-acetylmuramoyl-L-alanine <=> UDP-N-acetylmuramoyl-L-alanyl-D-glutamate. ATP + UDP-N-acetylmuramoyl-L-alanine + D-Glutamate <=> ADP + Orthophosphate + UDP-N-acetylmuramoyl-L-alanyl-D-glutamate (R02783, EC 6.3.2.9). Catalysed by UDP-N-acetylmuramoylalanine--D-glutamate ligase: murD (WAB15_11755).
- UDP-N-acetylmuramoyl-L-alanyl-gamma-D-glutamyl-L-lysine <=> UDPMurNAc(oyl-L-Ala-D-gamma-Glu-L-Lys-D-Ala-D-Ala). ATP + UDP-N-acetylmuramoyl-L-alanyl-gamma-D-glutamyl-L-lysine + D-Alanyl-D-alanine <=> ADP + Orthophosphate + UDPMurNAc(oyl-L-Ala-D-gamma-Glu-L-Lys-D-Ala-D-Ala) (R04573, EC 6.3.2.10). Catalysed by UDP-N-acetylmuramoyl-tripeptide--D-alanyl-D-alanine ligase: murF.
- UDPMurNAc(oyl-L-Ala-D-gamma-Glu-L-Lys-D-Ala-D-Ala) <=> MurAc(oyl-L-Ala-D-gamma-Glu-L-Lys-D-Ala-D-Ala)-diphospho-undecaprenol. UDPMurNAc(oyl-L-Ala-D-gamma-Glu-L-Lys-D-Ala-D-Ala) + di-trans,poly-cis-Undecaprenyl phosphate <=> UMP + MurAc(oyl-L-Ala-D-gamma-Glu-L-Lys-D-Ala-D-Ala)-diphospho-undecaprenol (R05629, EC 2.7.8.13). Catalysed by phospho-N-acetylmuramoyl-pentapeptide-transferase: mraY.
- Undecaprenyl-diphospho-N-acetylmuramoyl-(N-acetylglucosamine)-L-alanyl-gamma-D-glutamyl-L-lysyl-D-alanyl-D-alanine <=> Undecaprenyl-diphospho-N-acetylmuramoyl-(N-acetylglucosamine)-L-alanyl-D-isoglutaminyl-L-lysyl-D-alanyl-D-alanine. ATP + Undecaprenyl-diphospho-N-acetylmuramoyl-(N-acetylglucosamine)-L-alanyl-gamma-D-glutamyl-L-lysyl-D-alanyl-D-alanine + Ammonia <=> ADP + Orthophosphate + Undecaprenyl-diphospho-N-acetylmuramoyl-(N-acetylglucosamine)-L-alanyl-D-isoglutaminyl-L-lysyl-D-alanyl-D-alanine (R05030, EC 6.3.5.13). Catalysed by lipid II isoglutaminyl synthase (glutamine-hydrolysing): WAB15_36935.
- XTP <=> Xanthosine 5'-phosphate. XTP + H2O <=> Xanthosine 5'-phosphate + Diphosphate (R02720, EC 3.6.1.66). Catalysed by XTP/dITP diphosphohydrolase: rdgB.
- Pantetheine <=> Pantetheine 4'-phosphate. ATP + Pantetheine <=> ADP + Pantetheine 4'-phosphate (R02971, EC 2.7.1.33). Catalysed by type I pantothenate kinase: coaA.
- UDP-N-acetylmuramoyl-L-alanine <=> UDP-N-acetylmuramate. ATP + UDP-N-acetylmuramate + L-Alanine <=> ADP + Orthophosphate + UDP-N-acetylmuramoyl-L-alanine (R03193, EC 6.3.2.8). Catalysed by UDP-N-acetylmuramate--alanine ligase: murC (WAB15_31500).
- 4-Trimethylammoniobutanal <=> 4-Trimethylammoniobutanoate. 4-Trimethylammoniobutanal + NAD+ + H2O <=> 4-Trimethylammoniobutanoate + NADH + H+ (R03283, EC 1.2.1.3). Catalysed by aldehyde dehydrogenase (NAD+): WAB15_13045, WAB15_23375, WAB15_25950.
- 3-Carboxy-cis,cis-muconate <=> 3,4-Dihydroxybenzoate. 3,4-Dihydroxybenzoate + Oxygen <=> 3-Carboxy-cis,cis-muconate (R01631, EC 1.13.11.3). Catalysed by protocatechuate 3,4-dioxygenase, alpha subunit: pcaG (WAB15_31830); protocatechuate 3,4-dioxygenase, beta subunit: pcaH (WAB15_31825).
- 2-Carboxy-2,5-dihydro-5-oxofuran-2-acetate <=> 2-Oxo-2,3-dihydrofuran-5-acetate. 2-Carboxy-2,5-dihydro-5-oxofuran-2-acetate <=> 2-Oxo-2,3-dihydrofuran-5-acetate + CO2 (R03470, EC 4.1.1.44). Catalysed by 3-oxoadipate enol-lactonase / 4-carboxymuconolactone decarboxylase: pcaC.
- Cyanate <=> Carbamate. Cyanate + H+ + HCO3- <=> CO2 + Carbamate (R03546, EC 4.2.1.104). Catalysed by cyanate lyase: cynS (WAB15_00235).
- Carbamate <=> Carbamoyl phosphate. ATP + Carbamate <=> ADP + Carbamoyl phosphate (R01395, EC 6.3.5.5). Catalysed by carbamoyl-phosphate synthase large subunit: carB; carbamoyl-phosphate synthase small subunit: carA.
- Phylloquinone <=> Phylloquinol. Phylloquinone + NADH + H+ <=> Phylloquinol + NAD+ (R03816, EC 1.6.5.2). Catalysed by NAD(P)H dehydrogenase (quinone): wrbA.
- Glutaminyl-tRNA <=> L-Glutamyl-tRNA(Gln). Glutaminyl-tRNA + L-Glutamate + Orthophosphate + ADP <=> L-Glutamyl-tRNA(Gln) + L-Glutamine + ATP + H2O (R03905, EC 6.3.5.7). Catalysed by aspartyl-tRNA(Asn)/glutamyl-tRNA(Gln) amidotransferase subunit A: WAB15_15785; aspartyl-tRNA(Asn)/glutamyl-tRNA(Gln) amidotransferase subunit B: gatB (WAB15_28630); aspartyl-tRNA(Asn)/glutamyl-tRNA(Gln) amidotransferase subunit C: gatC (WAB15_28615).
- Globoside <=> alpha-D-Galactosyl-(1->4)-beta-D-galactosyl-(1->4)-beta-D-glucosyl-(1<->1)-ceramide. alpha-D-Galactosyl-(1->4)-beta-D-galactosyl-(1->4)-beta-D-glucosyl-(1<->1)-ceramide + N-Acetyl-D-galactosamine <=> Globoside + H2O (R04184, EC 3.2.1.52). Catalysed by hexosaminidase: WAB15_16345.
- alpha-D-Galactosyl-(1->4)-beta-D-galactosyl-(1->4)-beta-D-glucosyl-(1<->1)-ceramide <=> Lactosylceramide. alpha-D-Galactosyl-(1->4)-beta-D-galactosyl-(1->4)-beta-D-glucosyl-(1<->1)-ceramide + H2O <=> D-Galactose + Lactosylceramide (R03618, EC 3.2.1.22). Catalysed by alpha-galactosidase: WAB15_07450.
- 2-Methylbut-2-enoyl-CoA <=> (S)-2-Methylbutanoyl-CoA. (S)-2-Methylbutanoyl-CoA + Acceptor <=> 2-Methylbut-2-enoyl-CoA + Reduced acceptor (R03172, EC 1.3.8.7). Catalysed by acyl-CoA dehydrogenase: WAB15_01725, WAB15_04515, WAB15_35455.
- N-Acetyl-D-galactosaminyl-(N-acetylneuraminyl)-D-galactosyl-D-glucosylceramide <=> GM3. N-Acetyl-D-galactosaminyl-(N-acetylneuraminyl)-D-galactosyl-D-glucosylceramide + H2O <=> GM3 + N-Acetyl-D-galactosamine (R04586, EC 3.2.1.52). Catalysed by hexosaminidase: WAB15_16345.
- GM3 <=> Lactosylceramide. Lactosylceramide + N-Acetylneuraminate <=> GM3 + H2O (R03491, EC 3.2.1.18). Catalysed by sialidase-1: WAB15_12700.
- Phenylpropanoate <=> cis-3-(Carboxy-ethyl)-3,5-cyclo-hexadiene-1,2-diol. Phenylpropanoate + Oxygen + NADH + H+ <=> cis-3-(Carboxy-ethyl)-3,5-cyclo-hexadiene-1,2-diol + NAD+ (R06782, EC 1.14.12.19). Catalysed by 3-phenylpropionate/trans-cinnamate dioxygenase ferredoxin component: WAB15_05675.
- 5-Hydroxyindoleacetaldehyde <=> 5-Hydroxyindoleacetate. 5-Hydroxyindoleacetaldehyde + NAD+ + H2O <=> 5-Hydroxyindoleacetate + H+ + NADH (R04903, EC 1.2.1.3). Catalysed by aldehyde dehydrogenase (NAD+): WAB15_13045, WAB15_23375, WAB15_25950.
- Selenohomocysteine <=> L-Selenomethionine. Selenohomocysteine + 5-Methyltetrahydropteroyltri-L-glutamate <=> L-Selenomethionine + Tetrahydropteroyltri-L-glutamate (R09365, EC 2.1.1.13, 2.1.1.14). Catalysed by 5-methyltetrahydrofolate--homocysteine methyltransferase: metH; 5-methyltetrahydropteroyltriglutamate--homocysteine methyltransferase: metE.
- L-Selenomethionine <=> Selenomethionyl-tRNA(Met). ATP + L-Selenomethionine + tRNA(Met) <=> AMP + Diphosphate + Selenomethionyl-tRNA(Met) (R04773, EC 6.1.1.10). Catalysed by methionyl-tRNA synthetase: metG (WAB15_20595).
- GA2 <=> Lactosylceramide. GA2 + H2O <=> Lactosylceramide + N-Acetyl-D-galactosamine (R03492, EC 3.2.1.52). Catalysed by hexosaminidase: WAB15_16345.
- trans-3-Chloroacrylic acid <=> trans-3-Chloroallyl aldehyde. trans-3-Chloroallyl aldehyde + H2O <=> trans-3-Chloroacrylic acid + 2 H+ (R05237, EC 1.2.1.3). Catalysed by aldehyde dehydrogenase (NAD+): WAB15_13045, WAB15_23375, WAB15_25950.
- trans-3-Chloroallyl aldehyde <=> trans-3-Chloro-2-propene-1-ol. trans-3-Chloro-2-propene-1-ol + NAD+ <=> trans-3-Chloroallyl aldehyde + NADH + H+ (R05233, EC 1.1.1.1). Catalysed by alcohol dehydrogenase: WAB15_00810.
- cis-3-Chloroacrylic acid <=> cis-3-Chloroallyl aldehyde. cis-3-Chloroallyl aldehyde + H2O <=> cis-3-Chloroacrylic acid + 2 H+ (R05238, EC 1.2.1.3). Catalysed by aldehyde dehydrogenase (NAD+): WAB15_13045, WAB15_23375, WAB15_25950.
- cis-3-Chloroallyl aldehyde <=> cis-3-Chloro-2-propene-1-ol. cis-3-Chloro-2-propene-1-ol + NAD+ <=> cis-3-Chloroallyl aldehyde + NADH + H+ (R05234, EC 1.1.1.1). Catalysed by alcohol dehydrogenase: WAB15_00810.
- Chloroacetic acid <=> Chloroacetaldehyde. Chloroacetaldehyde + NAD+ + H2O <=> Chloroacetic acid + NADH + H+ (R05286, EC 1.2.1.3). Catalysed by aldehyde dehydrogenase (NAD+): WAB15_13045, WAB15_23375, WAB15_25950.
- cis-2-Chloro-4-carboxymethylenebut-2-en-1,4-olide <=> 2-Chloromaleylacetate. cis-2-Chloro-4-carboxymethylenebut-2-en-1,4-olide + H2O <=> 2-Chloromaleylacetate (R05511, EC 3.1.1.45). Catalysed by carboxymethylenebutenolidase: WAB15_02890.
- 4-Fluoromuconolactone <=> 2-Maleylacetate. 4-Fluoromuconolactone + H2O <=> 2-Maleylacetate + Hydrofluoric acid (R08121, EC 3.1.1.45). Catalysed by carboxymethylenebutenolidase: WAB15_02890.
- Linamarin <=> Acetone cyanohydrin. Linamarin + H2O <=> Acetone cyanohydrin + beta-D-Glucose (R10040, EC 3.2.1.21). Catalysed by beta-glucosidase: WAB15_01020, WAB15_36315.
- (S)-2-Aminobutanoate <=> gamma-L-Glutamyl-L-2-aminobutyrate. ATP + L-Glutamate + (S)-2-Aminobutanoate <=> ADP + Orthophosphate + gamma-L-Glutamyl-L-2-aminobutyrate (R10993, EC 6.3.2.2). Catalysed by glutamate---cysteine ligase: egtA.
- Daidzin <=> Daidzein. Daidzin + H2O <=> Daidzein + beta-D-Glucose (R13051, EC 3.2.1.21). Catalysed by beta-glucosidase: WAB15_01020, WAB15_36315.
- Acyl-[acyl-carrier protein] + Malonyl-[acyl-carrier protein] <=> 3-Oxoacyl-[acyl-carrier protein] + CO2 + Acyl-carrier protein (R02768, EC 2.3.1.179). Catalysed by 3-oxoacyl-[acyl-carrier-protein] synthase II: WAB15_13490, WAB15_23890.

## Other genes on the map
- atpB (WAB15_27880): F-type H+-transporting ATPase subunit a [K02108]
- atpE (WAB15_27885): F-type H+-transporting ATPase subunit c [K02110]
- atpA (WAB15_27900): F-type H+/Na+-transporting ATPase subunit alpha [K02111; EC 7.1.2.2, 7.2.2.1]
- atpD (WAB15_27910): F-type H+/Na+-transporting ATPase subunit beta [K02112; EC 7.1.2.2, 7.2.2.1]
- WAB15_27895: F0F1 ATP synthase subunit delta [K02113]
- ctaD (WAB15_05065): cytochrome c oxidase subunit I [K02274; EC 7.1.1.9]
- ctaD (WAB15_12085): cytochrome c oxidase subunit I [K02274; EC 7.1.1.9]
- ctaD (WAB15_37180): cytochrome c oxidase subunit I [K02274; EC 7.1.1.9]
- coxB (WAB15_12090): cytochrome c oxidase subunit II [K02275; EC 7.1.1.9]
- WAB15_15000: penicillin-binding transpeptidase domain-containing protein [K05364]
- WAB15_20980: penicillin-binding transpeptidase domain-containing protein [K05364]
- WAB15_26080: penicillin-binding protein 2 [K05364]
- mrdA (WAB15_14965): penicillin-binding protein 2 [K05515; EC 3.4.16.4]
- WAB15_12080: cytochrome c oxidase subunit 4 [K27109; EC 7.1.1.9]

Name of this pathway: Metabolic pathways - Streptomyces sirii
KEGG pathway ssir01100

## Modules complete in this genome
- Valine/isoleucine biosynthesis, pyruvate => valine / 2-oxobutanoate => isoleucine (M00019)
- Tryptophan biosynthesis, chorismate => tryptophan (M00023)
- Histidine biosynthesis, PRPP => histidine (M00026)
- Ornithine biosynthesis, glutamate => ornithine (M00028)
- De novo purine biosynthesis, PRPP + glutamine => IMP (M00048)
- Adenine ribonucleotide biosynthesis, IMP => ADP,ATP (M00049)
- Guanine ribonucleotide biosynthesis, IMP => GDP,GTP (M00050)
- Ectoine biosynthesis, aspartate => ectoine (M00033)
- beta-Oxidation, acyl-CoA synthesis (M00086)
- NADH:quinone oxidoreductase, prokaryotes (M00144)
- Succinate dehydrogenase, prokaryotes (M00149)
- Citrate cycle, first carbon oxidation, oxaloacetate => 2-oxoglutarate (M00010)
- Citrate cycle, second carbon oxidation, 2-oxoglutarate => oxaloacetate (M00011)
- Glyoxylate cycle (M00012)
- Glycolysis, core module involving three-carbon compounds (M00002)
- Gluconeogenesis, oxaloacetate => fructose-6P (M00003)
- Pentose phosphate pathway, oxidative phase, glucose-6P => ribulose-5P (M00006)
- Glycolysis (Embden-Meyerhof pathway), glucose => pyruvate (M00001)
- Pantothenate biosynthesis, valine/L-aspartate => pantothenate (M00119)
- Pentose phosphate pathway, non-oxidative phase, fructose-6P => ribose-5P (M00007)
- Proline biosynthesis, glutamate => proline (M00015)
- Lysine biosynthesis, succinyl-DAP pathway, aspartate => lysine (M00016)
- Coenzyme A biosynthesis, pantothenate => CoA (M00120)
- Cobalamin biosynthesis, cobyrinate a,c-diamide => cobalamin (M00122)
- Biotin biosynthesis, pimeloyl-ACP/CoA => biotin (M00123)
- C5 isoprenoid biosynthesis, non-mevalonate pathway (M00096)
- Assimilatory sulfate reduction, sulfate => H2S (M00176)
- Purine degradation, xanthine => urea (M00546)
- Cytochrome c oxidase, prokaryotes (M00155)
- Glycine cleavage system (M00621)
- Galactose degradation, Leloir pathway, galactose => alpha-D-glucose-1P (M00632)
- UDP-Gal biosynthesis, Gal => UDP-Gal (M00554)
- Isoleucine biosynthesis, threonine => 2-oxobutanoate => isoleucine (M00570)
- F-type ATPase, prokaryotes and chloroplasts (M00157)
- Phosphate acetyltransferase-acetate kinase pathway, acetyl-CoA => acetate (M00579)
- Leucine biosynthesis, 2-oxoisovalerate => 2-oxoisocaproate (M00432)
- Pyruvate oxidation, pyruvate => acetyl-CoA (M00307)
- beta-Oxidation (M00087)
- Phosphatidylethanolamine (PE) biosynthesis, PA => PS => PE (M00093)
- Lipoic acid biosynthesis, plants and bacteria, octanoyl-ACP => dihydrolipoyl-E2/H (M00881)
- Pyrimidine deoxyribonucleotide biosynthesis, UDP => dTTP (M00938)
- UDP-GlcNAc biosynthesis, prokaryotes, Fru-6P => UDP-GlcNAc (M00909)
- Pyridoxal phosphate biosynthesis, R5P + glyceraldehyde-3P + glutamine => pyridoxal-P (M00916)
- UDP-MurNAc biosynthesis, Fru-6P => UDP-MurNAc (M00995)
- Ornithine-ammonia cycle (M00978)
- GDP-Man biosynthesis, Fru-6P => GDP-Man (M01000)
